Limonene and pinene degradation in Salinispora tropica (strain ATCC BAA-916 / DSM 44818 / CNB-440)
Subsystem of Path2Models BMID000000141604, a genome-scale metabolic model of Salinispora tropica (strain ATCC BAA-916 / DSM 44818 / CNB-440). It holds 5 reactions and 9 genes.
The model assigns no subsystems; reactions are grouped by the KEGG pathway of their KEGG reaction, so a group may be only a fragment of its pathway. Arrows are two-way because the pipeline did not curate directions.

reaction | equation | compartment | EC | gene rule | PMID
alpha-Pinene dehydrogenase | H2O + Myrtenol + an oxidized electron acceptor <-> AH2 + dioxygen + alpha-pinene | intracellular | 1.14.-.- | STROP_RS11520 or STROP_RS11905 | -
alpha-Pinene monooxygenase | H2O + pinocarveol <-> 2 H(+) + dioxygen + alpha-pinene + 2 e(-) | intracellular | 1.14.-.- | STROP_RS11520 or STROP_RS11905 | -
Aldehyde:NAD+ oxidoreductase | H2O + perillyl aldehyde + NAD(+) <-> 2 H(+) + NADH(2-) + perillate | intracellular | 1.2.1.3 | STROP_RS00395 or STROP_RS04190 or exaC | -
trans-2-Methyl-5-isopropylhexa-2,5-dienoyl-CoA hydro-lyase | 3-Hydroxy-2,6-dimethyl-5-methylene-heptanoyl-CoA <-> trans-2-Methyl-5-isopropylhexa-2,5-dienoyl-CoA + H2O | intracellular | 4.2.1.17 | STROP_RS13105 or STROP_RS13165 or STROP_RS13280 or STROP_RS22455 | -
cis-2-Methyl-5-isopropylhexa-2,5-dienoyl-CoA hydro-lyase | 3-Hydroxy-2,6-dimethyl-5-methylene-heptanoyl-CoA <-> cis-2-Methyl-5-isopropylhexa-2,5-dienoyl-CoA + H2O | intracellular | 4.2.1.17 | STROP_RS13105 or STROP_RS13165 or STROP_RS13280 or STROP_RS22455 | -

Genes: STROP_RS11520, STROP_RS11905, STROP_RS00395, STROP_RS04190, exaC, STROP_RS13105, STROP_RS13165, STROP_RS13280, STROP_RS22455